2702.526 (emmamglass/bacterialvaginosis_interactions): Porphyrin and chlorophyll metabolism
Organism: Gardnerella vaginalis
7 reactions and 9 genes.
The model file names no subsystems; reactions are grouped by the subsystem or pathway that their identifiers have in BiGG, VMH, KEGG or MetaCyc, so a group may be only a fragment of its pathway.
Gene identifiers with a prefix, such as ckp:ckrop_1905, appear to be sequence matches in KEGG and can belong to other species.

1. (S)-4-Amino-5-oxopentanoate 4,5-aminomutase (rxn38136_c), EC 5.4.3.8
   L-Glutamate1-semialdehyde <=> 5-Aminolevulinate  (cytosol)
   Genes: ckp:ckrop_1905

2. S-Adenosyl-L-Methionine:Cobalt-Precorrin-5B (C1)-Methyltransferase (rxn07587_c), EC 2.1.1.195
   Cobalt-precorrin 5B + S-Adenosyl-L-methionine <=> Cobalt-precorrin 6 + S-Adenosyl-homocysteine + H+  (cytosol)
   Genes: pth:PTH_0951 or fpra:CG447_11805 or fpr:FP2_02770

3. Coproporphyrinogen-Iii:S-Adenosyl-L-Methionine Oxidoreductase(Decarboxylating) (rxn32318_c), EC 1.3.98.3, 1.3.99.22
   CoproporphyrinogenIII + 2 S-Adenosyl-L-methionine <=> ProtoporphyrinogenIX + 2 5'-Deoxyadenosine + 2 CO2 + 2 L-Methionine  (cytosol)
   Genes: dfo:Dform_00671

4. Protoporphyrinogen Oxidase (rxn20627_c), EC 1.3.3.4
   3 O2 + ProtoporphyrinogenIX <=> 3 H2O2 + Protoporphyrin  (cytosol)

5. Magnesium-protoporphyrin IX chelatase (rxn38539_c), EC 6.6.1.1
   Mg + Protoporphyrin + H2O + ATP <=> Mg-protoporphyrin IX + ADP + Phosphate + 3 H+  (cytosol)
   Genes: mka:MK0192 or ssan:NX02_18490

6. adenosylcobyric acid synthase (glutamine-hydrolysing) (rxn03540_c), EC 6.3.5.10
   Adenosyl cobyrinate diamide + 4 H2O + 4 ATP + 4 L-Glutamine <=> Adenosylcobyric acid + 4 ADP + 4 Phosphate + 4 L-Glutamate + 4 H+  (cytosol)
   Genes: dho:Dia5BBH33_09520

7. Anaerobic Cobalt Chelatase (rxn37661_c), EC 4.99.1.3
   Co2+ + Sirohydrochlorin <=> Cobalt-precorrin 2 + 2 H+  (cytosol)
   Genes: kal:KALB_1452

Genes: ckp:ckrop_1905, pth:PTH_0951, fpra:CG447_11805, fpr:FP2_02770, mka:MK0192, ssan:NX02_18490, dfo:Dform_00671, dho:Dia5BBH33_09520, kal:KALB_1452